ihsTLRv2 (opencobra/cobratoolbox), a genome-scale metabolic model of an organism or community that the file does not name: subsystems with one or two reactions
The model file names no subsystems; reactions are grouped by the subsystem or pathway that their identifiers have in BiGG, VMH, KEGG or MetaCyc, so a group may be only a fragment of its pathway.

Transport of unknown mechanism
1. Inorganic phosphate exchange, diffusion
   Phosphate [cytosol] <=> Phosphate [extracellular space]